A KEGG organism pathway
Organism: Mycobacterium sp. EPa45 (Prokaryotes > Bacteria > Actinomycetota > Mycobacterium)
Projected from a reference pathway through KEGG orthologs, so not all of it need apply to this organism.

## Reaction sequence 1 (genes listed for only part of it)
Step 1: Tetrahydrofolate <=> 5,10-Methylenetetrahydrofolate. 5,10-Methylenetetrahydrofolate + Glycine + H2O <=> Tetrahydrofolate + L-Serine (R00945, EC 2.1.2.1). Catalysed by glycine hydroxymethyltransferase: AB431_06345.
Step 2: 5,10-Methylenetetrahydrofolate <=> 5,10-Methenyltetrahydrofolate. 5,10-Methylenetetrahydrofolate + NADP+ <=> 5,10-Methenyltetrahydrofolate + NADPH (R01220, EC 1.5.1.5). Catalysed by methylenetetrahydrofolate dehydrogenase (NADP+) / methenyltetrahydrofolate cyclohydrolase: AB431_07225.
Step 3: 5,10-Methenyltetrahydrofolate <=> 10-Formyltetrahydrofolate. 5,10-Methenyltetrahydrofolate + H2O <=> 10-Formyltetrahydrofolate + H+ (R01655, EC 3.5.4.9). Catalysed by methylenetetrahydrofolate dehydrogenase (NADP+) / methenyltetrahydrofolate cyclohydrolase: AB431_07225.
Step 4: 10-Formyltetrahydrofolate <=> Tetrahydrofolate. Reaction R00943. No gene is listed for this step.

## Further reactions
* 5-Methyltetrahydrofolate <=> Tetrahydrofolate. 5-Methyltetrahydrofolate + L-Homocysteine <=> Tetrahydrofolate + L-Methionine (R00946, EC 2.1.1.13). Catalysed by 5-methyltetrahydrofolate--homocysteine methyltransferase: AB431_18380.
* Tetrahydrofolate <=> 5,10-Methylenetetrahydrofolate. [Protein]-S8-aminomethyldihydrolipoyllysine + Tetrahydrofolate <=> Dihydrolipoylprotein + 5,10-Methylenetetrahydrofolate + Ammonia (R04125, EC 2.1.2.10). Catalysed by glycine cleavage system T protein (aminomethyltransferase): AB431_18885.
* 5,10-Methylenetetrahydrofolate <=> Dihydrofolate. dUMP + 5,10-Methylenetetrahydrofolate <=> Dihydrofolate + dTMP (R02101, EC 2.1.1.45). Catalysed by thymidylate synthase: AB431_11580.
* Dihydrofolate <=> Tetrahydrofolate. Tetrahydrofolate + NAD+ <=> Dihydrofolate + NADH + H+ (R00936, EC 1.5.1.3). Catalysed by dihydrofolate reductase: AB431_11585.
* Dihydrofolate <=> Tetrahydrofolate. Tetrahydrofolate + NADP+ <=> Dihydrofolate + NADPH + H+ (R00939, EC 1.5.1.3). Catalysed by dihydrofolate reductase: AB431_11585.
* 5,10-Methylenetetrahydrofolate <=> Tetrahydrofolate. 5,10-Methylenetetrahydrofolate + dUMP + NADPH + H+ <=> Tetrahydrofolate + dTMP + NADP+ (R06613, EC 2.1.1.148). Catalysed by thymidylate synthase (FAD): thyX (AB431_11605).
* 5,10-Methenyltetrahydrofolate => Folinic acid. Folinic acid <=> 5,10-Methenyltetrahydrofolate + H2O (R02300, EC 2.1.2.10). Catalysed by glycine cleavage system T protein (aminomethyltransferase): AB431_18885.
* Folinic acid => 5,10-Methenyltetrahydrofolate. ATP + Folinic acid + H+ <=> ADP + Orthophosphate + 5,10-Methenyltetrahydrofolate (R02301, EC 6.3.3.2). Catalysed by 5-formyltetrahydrofolate cyclo-ligase: AB431_23940.
* 5,10-Methenyltetrahydrofolate => Tetrahydrofolate. 5'-Phosphoribosylglycinamide + 5,10-Methenyltetrahydrofolate + H2O <=> 5'-Phosphoribosyl-N-formylglycinamide + Tetrahydrofolate (R04326, EC 2.1.2.2). Catalysed by phosphoribosylglycinamide formyltransferase 1: AB431_24045.
* 10-Formyltetrahydrofolate => Tetrahydrofolate. L-Methionyl-tRNA + 10-Formyltetrahydrofolate <=> Tetrahydrofolate + N-Formylmethionyl-tRNA (R03940, EC 2.1.2.9). Catalysed by methionyl-tRNA formyltransferase: AB431_13285.
* 10-Formyltetrahydrofolate <=> Tetrahydrofolate. 10-Formyltetrahydrofolate + 5'-Phosphoribosylglycinamide <=> Tetrahydrofolate + 5'-Phosphoribosyl-N-formylglycinamide (R04325, EC 2.1.2.2). Catalysed by phosphoribosylglycinamide formyltransferase 1: AB431_24045.
* 10-Formyltetrahydrofolate <=> Tetrahydrofolate. 10-Formyltetrahydrofolate + 1-(5'-Phosphoribosyl)-5-amino-4-imidazolecarboxamide <=> Tetrahydrofolate + 1-(5'-Phosphoribosyl)-5-formamido-4-imidazolecarboxamide (R04560, EC 2.1.2.3). Catalysed by phosphoribosylaminoimidazolecarboxamide formyltransferase / IMP cyclohydrolase: purH (AB431_24040).
* Folate => Tetrahydrofolate. Tetrahydrofolate + 2 NAD+ <=> Folate + 2 NADH + 2 H+ (R00937, EC 1.5.1.3). Catalysed by dihydrofolate reductase: AB431_11585.
* Folate => Tetrahydrofolate. Tetrahydrofolate + 2 NADP+ <=> Folate + 2 NADPH + 2 H+ (R00940, EC 1.5.1.3). Catalysed by dihydrofolate reductase: AB431_11585.
* Folate <=> Dihydrofolate. Dihydrofolate + NAD+ <=> Folate + NADH + H+ (R02235, EC 1.5.1.3). Catalysed by dihydrofolate reductase: AB431_11585.
* Folate <=> Dihydrofolate. Dihydrofolate + NADP+ <=> Folate + NADPH + H+ (R02236, EC 1.5.1.3). Catalysed by dihydrofolate reductase: AB431_11585.

This pathway is One carbon pool by folate - Mycobacterium sp. EPa45.
KEGG pathway mye00670
Class: Metabolism > Metabolism of cofactors and vitamins

## Modules complete in this genome
* Cysteine biosynthesis, homocysteine + serine => cysteine (M00338)
* Glycine cleavage system (M00621)
